One subsystem of bin28.fa_assembly.RAST.mdl (vicru93/Community-scale-metabolic-modelling-in-AD), a genome-scale metabolic model of an organism or community that the file does not name: 12 reactions and 14 genes.
The model file names no subsystems; reactions are grouped by the subsystem or pathway that their identifiers have in BiGG, VMH, KEGG or MetaCyc, so a group may be only a fragment of its pathway.

- 2 H2O + NADP + 1-Pyrroline-5-carboxylate <=> NADPH + L-Glutamate + H+ in the cytosol. (S)-1-pyrroline-5-carboxylate:NADP+ oxidoreductase (EC 1.5.1.12), encoded by bin28.fa_assembly.RAST.CDS.476 and bin28.fa_assembly.RAST.CDS.615.
- H2O + NADP + L-Glutamate <=> NADPH + NH3 + 2-Oxoglutarate + H+ in the cytosol. L-Glutamate:NADP+ oxidoreductase (deaminating) (EC 1.4.1.3, 1.4.1.4), encoded by bin28.fa_assembly.RAST.CDS.1287 and bin28.fa_assembly.RAST.CDS.1287_mRNA.
- 2-Oxoglutarate + L-Aspartate <=> L-Glutamate + Oxaloacetate in the cytosol. L-Aspartate:2-oxoglutarate aminotransferase (EC 2.6.1.1), encoded by bin28.fa_assembly.RAST.CDS.980 or bin28.fa_assembly.RAST.CDS.980.
- NADP + 2 L-Glutamate <=> NADPH + 2-Oxoglutarate + L-Glutamine + H+ in the cytosol. L-Glutamate:NADP+ oxidoreductase (transaminating) (EC 1.4.1.13), encoded by bin28.fa_assembly.RAST.CDS.1287 and bin28.fa_assembly.RAST.CDS.1287_mRNA.
- H2O + L-Glutamine => NH3 + L-Glutamate in the cytosol. L-Glutamine amidohydrolase (EC 6.3.5.5, 6.3.5.4, 3.5.1.2, 3.5.1.38), encoded by bin28.fa_assembly.RAST.CDS.1034.
- L-Glutamine + D-fructose-6-phosphate => L-Glutamate + D-Glucosamine phosphate in the cytosol. L-glutamine:D-fructose-6-phosphate isomerase (deaminating) (EC 2.6.1.16), no gene assigned.
- NADH + NH3 + Pyruvate + H+ => H2O + NAD + L-Alanine in the cytosol. L-Alanine:NAD+ oxidoreductase (deaminating) (EC 1.4.1.1), no gene assigned.
- ATP + NH3 + L-Aspartate => PPi + AMP + 2 H+ + L-Asparagine in the cytosol. L-Aspartate:ammonia ligase (AMP-forming) (EC 6.3.5.4, 6.3.1.1), encoded by bin28.fa_assembly.RAST.CDS.394 and bin28.fa_assembly.RAST.CDS.394_mRNA.
- H2O + L-Asparagine => NH3 + L-Aspartate in the cytosol. L-Asparagine amidohydrolase (EC 3.5.1.38, 3.5.1.1), encoded by bin28.fa_assembly.RAST.CDS.112 and bin28.fa_assembly.RAST.CDS.112_mRNA.
- L-Aspartate <=> NH3 + Fumarate in the cytosol. L-Aspartate ammonia-lyase (EC 3.5.1.38, 4.3.1.1), encoded by bin28.fa_assembly.RAST.CDS.374 and bin28.fa_assembly.RAST.CDS.22 and bin28.fa_assembly.RAST.CDS.22_mRNA and bin28.fa_assembly.RAST.CDS.374_mRNA.
- ATP + L-Aspartate + Citrulline => PPi + AMP + 2 H+ + L-Argininosuccinate in the cytosol. L-Citrulline:L-aspartate ligase (AMP-forming) (EC 6.3.4.5), no gene assigned.
- L-Argininosuccinate => L-Arginine + Fumarate in the cytosol. 2-(Nomega-L-arginino)succinate arginine-lyase (fumarate-forming) (EC 4.3.2.1), no gene assigned.

Subsystem: Alanine, aspartate and glutamate metabolism